Th17_SpecificModel_matlab (HelikarLab/COMO): Transport, extracellular (part 10 of 11)
Organism: Homo sapiens
1483 reactions and 127 genes.

1265. Sphingosine-1-phosphate transport (SPHS1Pte)
   Sphingosine 1-Phosphate [cytoplasm] ⇌ Sphingosine 1-Phosphate [extracellular]
   Evidence: PMID 10751414
   Note: unknown mechanism, however sphs1p is known to have intracellular and extracellular activity and signal transduction functions (PMID: 10751414). NJ

1266. SPRMt2r
   H+ [cytoplasm] + Spermine [extracellular] ⇌ H+ [extracellular] + Spermine [cytoplasm]
   Note: taken from RBC model

1267. Transport of Squalene, Extracellular Space, within Chylomicron (SQLte)
   Squalene [cytoplasm] → Squalene [extracellular]
   Note: Lipids, retinyl palmitate, squalene and non-cholesterol sterols were measured at baseline and after 3, 4, 6, 9, 12 and 24 h postprandially in plasma, chylomicron, VLDL and VLDL bottom and, in six randomly chosen subjects, also in IDL, LDL and HDL. In the fasting samples, squalene was mainly transported in LDL and HDL, whereas in squalene-supplemented postprandium most of squalene was carried in the triglyceride-rich lipoproteins. Postprandial squalene and retinyl palmitate curves closely resembled each other. After the squalene-enriched dietary fat load, squalene was significantly increased co

1268. Transport of O-Octadecanoyl-R-Carnitine (STCRNtr)
   O-Octadecanoyl-R-Carnitine [extracellular] ⇌ O-Octadecanoyl-R-Carnitine [cytoplasm]
   Note: Added during debugging the metabolomic data sets, to enable their uptake by kidney only, and not other organs.

1269. Stn Antigen (Mucin O-Glycan) Export (STN_ANTIGENt)
   Sialyl-Tn Antigen [Golgi] → Sialyl-Tn Antigen [extracellular]
   Note: Systematic prediction of health-relevant human-microbial co-metabolism through a computational framework

1270. Transport of Suberic Acid by Diffusion (SUBEACtd)
   Suberic Acid [cytoplasm] ⇌ Suberic Acid [extracellular]
   Note: simple diffusion of fatty acids freely across membranes

1271. Transport of Suberyl-Glycine (SUBGLYte)
   Suberyl-Glycine [cytoplasm] → Suberyl-Glycine [extracellular]
   Note: no evidence found for such reaction, but detected in urine (HMDB00953)

1272. Transport of Succinylacetone (SUCACETOte)
   Succinylacetone [cytoplasm] → Succinylacetone [extracellular]
   Note: succinylacetone has been proposed as the presumed toxin in tyrosinemia because of its sturctural similarity to maleic acid. Normal rats injected with this compound develop proteinuria, glucosuria, and aminoaciduira. Renal tubules incubated with succinylacetone have reduced amino acid, sugar, and phosphate transport, ATP levels and o2 consumption. succinylacetone inhibits renal brush-border membrane transport and alters membrane fluidity. thus, succinylacetone may be the cause of fanconi syndrome in tyrosinemia.

1273. Transport of Succinic Semialdehyde, Extracellular Space (SUCSALte)
   Succinic Semialdehyde [cytoplasm] ⇌ Succinic Semialdehyde [extracellular]
   Note: No evidence found for such reaction, so diffusion assumed.

1274. D-tagatose uptake via diffusion (TAGAT_Dt)
   D-Tagatose [extracellular] → D-Tagatose [cytoplasm]

1275. Triacylglycerol Transport (TAGt)
   Triglyceride [extracellular] ⇌ Triglyceride [cytoplasm]

1276. TAURCHAe
   Taurine [cytoplasm] → Taurine [extracellular]
   Note: taurine is an osmolyte that aids in osmoregulation. Reactive oxygen species (ROS) and eicosanoids activate tyrosine-kinase cascade, resulting in activation of volume sensitive taurine channel. Further ROS causes membrane permeabilization that results in taruine loss.

1277. Xenobiotic transport (TAXOLte)
   Paclitaxel [extracellular] ⇌ Paclitaxel [cytoplasm]
   Note: unknown mechanism, related cyp P450 metabolism reactions NJ

1278. Thiocyanate transport via diffusion (cytosol to extracellular) (TCYNTt)
   Thiocyanate [cytoplasm] → Thiocyanate [extracellular]
   Evidence: PMID 6351723
   Note: thiocyanate is found excreted in urine (PMID: 6351723)  MM

1279. Transport of Cis-5, 8-Tetradecadienoic Acid, Active Transport (TETDECA511ACt)
   ATP [cytoplasm] + H2O [cytoplasm] + Cia-5,8, Tetradecadienoic Acid [cytoplasm] → ADP [cytoplasm] + H+ [cytoplasm] + Orthophosphate [cytoplasm] + Cia-5,8, Tetradecadienoic Acid [extracellular]
   Note: energy required for efflux of long chain fatty acids. We surmised that E. coli already possesses the ability to secrete FFA via native drug efflux pumps or other transport machinery and sought to identify the genes responsible in this study such that they could be overexpressed to allow improved production of FFA.

1280. Transport of Cis-5, 8-Tetradecadienoic Acid, Diffusion (TETDECA511ACtd)
   Cia-5,8, Tetradecadienoic Acid [cytoplasm] ⇌ Cia-5,8, Tetradecadienoic Acid [extracellular]
   Note: no evidence for such reaction,diffusion is assumed.

1281. Transport of 5,6,7,8-Tetrahydrobiopterin (THBPTt)
   5,6,7,8-Tetrahydrobiopterin [cytoplasm] ⇌ 5,6,7,8-Tetrahydrobiopterin [extracellular]
   Note: curation of Harvey. Addition of new rxns to Recon for enabling accurate whole-body physiology. Genes/proteins for the metabolic reactions occurance in the respective organ come from Human proteome data by Kim et al. Corresponding metabolites needed to be mentioned with transport reactions.

1282. The
   H+ [extracellular] ⇌ H+ [cytoplasm]
   Note: taken from RBC model

1283. Transport of 7Z, 10Z-Hexadecadienoic Acid into Extracellular Space (THEXDDte)
   ATP [cytoplasm] + H2O [cytoplasm] + 7Z,10Z-Hexadecadienoic Acid [cytoplasm] → ADP [cytoplasm] + H+ [cytoplasm] + Orthophosphate [cytoplasm] + 7Z,10Z-Hexadecadienoic Acid [extracellular]
   Note: ABC transport for very long chain fatty acids

1284. Thiamine monophosphate transport (passive - red blood cell) (THMMPtrbc)
   Thiamin Monophosphate [extracellular] ⇌ Thiamin Monophosphate [cytoplasm]
   Note: taken from RBC model

1285. Transport of L-Threonate by Active Transport (THRNTt)
   ATP [cytoplasm] + H2O [cytoplasm] + L-Threonate [cytoplasm] → ADP [cytoplasm] + H+ [cytoplasm] + Orthophosphate [cytoplasm] + L-Threonate [extracellular]
   Note: It is of interest therefore that Ortwerth et al.19 demonstrated the rapid transport of another sugar alcohol (threitol) out of the lens in vitro.

1286. Transport of Tiglylglycine, Extracellular (TIGGLYte)
   Tiglyl Glycine [cytoplasm] → Tiglyl Glycine [extracellular]
   Note: no evidence found for such a reaction, difussion is assumed, as detected in urine (HMDB00959).

1287. Transport of N6, N6, N6-Trimethyl-L-Lysine, Diffusion (TMLYStd)
   N6,N6,N6-Trimethyl-L-Lysine [cytoplasm] ⇌ N6,N6,N6-Trimethyl-L-Lysine [extracellular]
   Note: no evidence for such reaction,diffusion is assumed.

1288. Xenobiotic transport (TOLBUTAMIDEte)
   Tolbutamide [extracellular] ⇌ Tolbutamide [cytoplasm]
   Note: unknown mechanism, related cyp P450 metabolism reactions NJ

1289. Transport of Trehalose, Reversible (TREt)
   Trehalose [extracellular] ⇌ Trehalose [cytoplasm]

1290. Triiodothyronine sulfate transport (diffusion) (TRIODTHYSUFt)
   Triiodothyronine Sulfate [cytoplasm] → Triiodothyronine Sulfate [extracellular]
   Note: SAB excretion

1291. Glucuronidated compound transport (TSTSTERONEGLCte), EC 1.8.1.9
   ATP [cytoplasm] + H2O [cytoplasm] + Testosterone 3-Glucosiduronic Acid [cytoplasm] → ADP [cytoplasm] + H+ [cytoplasm] + Orthophosphate [cytoplasm] + Testosterone 3-Glucosiduronic Acid [extracellular]
   Genes: ABCC1
   Note: for MDR transport NJ

1292. Sulfonated testosterone transport (TSTSTERONESte)
   Testosterone Sulfate [cytoplasm] ⇌ Testosterone Sulfate [extracellular]
   Note: unknown mechanism - presumed excretion of sulfonated testosterone NJ

1293. Testosterone transport (TSTSTERONEt)
   Testosterone [extracellular] ⇌ Testosterone [cytoplasm]

1294. Active Transport of Tetradecenoate (N-C14:1) (TTDCEAATP)
   ATP [cytoplasm] + H2O [cytoplasm] + 9E-Tetradecenoic Acid (N-C14:1) [cytoplasm] → ADP [cytoplasm] + H+ [cytoplasm] + Orthophosphate [cytoplasm] + 9E-Tetradecenoic Acid (N-C14:1) [extracellular]
   Note: transport of long chain fatty acids, energy dependant. We surmised that E. coli already possesses the ability to secrete FFA via native drug efflux pumps or other transport machinery and sought to identify the genes responsible in this study such that they could be overexpressed to allow improved production of FFA.

1295. Transport of Tetradecenoate (N-C14:1), Diffusion (TTDCEAt)
   9E-Tetradecenoic Acid (N-C14:1) [cytoplasm] ⇌ 9E-Tetradecenoic Acid (N-C14:1) [extracellular]
   Note: transport of long chain fatty acids by diffusion

1296. Thromboxane A2 transport (TXA2te)
   Thromboxane A2 [extracellular] ⇌ Thromboxane A2 [cytoplasm]
   Note: unknown mechanism for transport - known to be secreted from cells - unknown mechanism or pathway, TXA2tc -> TXA2te to get to EC space NJ

1297. Transport of Thromboxane B2 (TXB2t)
   ATP [cytoplasm] + H2O [cytoplasm] + Thromboxane B2 [cytoplasm] → ADP [cytoplasm] + H+ [cytoplasm] + Orthophosphate [cytoplasm] + Thromboxane B2 [extracellular]
   Note: ATP-dependent transport of a novel thromboxane A2 receptor antagonist, [2-(4-chlorophenylsulfonylaminomethyl)indan-5-yl]acetate (Z-335) and its xenobiotic taurine conjugate (Z-335-Tau) by rat bile canalicular membrane vesicles. Thromboxane B2 transport similar to Thromboxane A2 is assumed.

1298. Tyramine O-sulfate transport (diffusion) (TYMSFt)
   Tyramine O-Sulfate [cytoplasm] → Tyramine O-Sulfate [extracellular]
   Note: SAB excretion of tyramine sulfate

1299. Transport of UDP-Glucuronate (UDPGLCURtr)
   Uridine-5'-Diphosphate-Glucuronate [extracellular] ⇌ Uridine-5'-Diphosphate-Glucuronate [cytoplasm]

1300. Urate export from cytosol (URATEt)
   Urate [cytoplasm] → Urate [extracellular]

1301. Transport of Urocanate (URCANt)
   Urocanate [cytoplasm] ⇌ Urocanate [extracellular]
   Note: no evidence for such reaction,diffusion is assumed.

1302. Secretion of Vanil-Lactate (VANILLACte)
   Vanil-Lactate [cytoplasm] → Vanil-Lactate [extracellular]
   Note: Aromatic l-aminoacid decarboxylase (AADC) deficiency is a neurotransmitter defect leading to a combined deficiency of catecholamines and serotonin. Patients are usually detected in infancy due to developmental delay, hypotonia, and extrapyramidal movements. Diagnosis is based on an abnormal neurotransmitter metabolite profile in CSF and reduced AADC activity in plasma. An elevation of vanillactic acid (VLA) has been described as the only abnormality detected in organic acid analysis (OA) of urine. We report a patient who presented in the neonatal period with lethargy, hypotonia, metabolic acid

1303. Vitamin D3 release (VITD3t)
   Calciol [cytoplasm] → Calciol [extracellular]
   Note: I am not sure how vitamin D3 is released from Skin cells based on Vitamins, G.F.M. Ball,2004, Blackwell publishing, 1st ed (book) pg.193 IT

1304. Efflux of alpha-Tocopherol into the lyphatics in chylomicrons (VITEtl)
   ATP [cytoplasm] + (+)-Alpha-Tocopherol [cytoplasm] + H2O [cytoplasm] → ADP [cytoplasm] + (+)-Alpha-Tocopherol [extracellular] + H+ [cytoplasm] + Orthophosphate [cytoplasm]
   Genes: ABCA1
   Note: ATP binding cassete required for efflux of the vitamin E into the lymph form the enterocytes.

1305. Transport of W-Hydroxyl Arachidonic Acid, Active Transport (WHARACHDt)
   ATP [cytoplasm] + H2O [cytoplasm] + W-Hydroxyl Arachidonic Acid [cytoplasm] → ADP [cytoplasm] + H+ [cytoplasm] + Orthophosphate [cytoplasm] + W-Hydroxyl Arachidonic Acid [extracellular]
   Note: energy required for efflux of long chain fatty acids. We surmised that E. coli already possesses the ability to secrete FFA via native drug efflux pumps or other transport machinery and sought to identify the genes responsible in this study such that they could be overexpressed to allow improved production of FFA.

1306. Xenobiotic transport (WHDDCAte)
   Omega Hydroxy Dodecanoate (N-C12:0) [extracellular] ⇌ Omega Hydroxy Dodecanoate (N-C12:0) [cytoplasm]
   Note: unknown mechanism, related cyp P450 metabolism reactions NJ

1307. Xenobiotic transport (WHHDCAte)
   Omega Hydroxy Hexadecanoate (N-C16:0) [extracellular] ⇌ Omega Hydroxy Hexadecanoate (N-C16:0) [cytoplasm]
   Note: unknown mechanism, related cyp P450 metabolism reactions NJ

1308. Omega hydroxy testosterone transport (WHTSTSTERONEte)
   W Hydroxy Testosterone [cytoplasm] ⇌ W Hydroxy Testosterone [extracellular]
   Note: details of metabolism, etc are unknown - allwoed to be exported presently - unknown mechanism NJ

1309. Xenobiotic transport (WHTTDCAte)
   Omega Hydroxy Tetradecanoate (N-C14:0) [extracellular] ⇌ Omega Hydroxy Tetradecanoate (N-C14:0) [cytoplasm]
   Note: unknown mechanism, related cyp P450 metabolism reactions NJ

1310. XANtr
   Xanthine [extracellular] ⇌ Xanthine [cytoplasm]

1311. Transport of XMP (XMPtr)
   Xanthylic Acid [extracellular] ⇌ Xanthylic Acid [cytoplasm]

1312. Transport of (24S)-24-Hydroxycholesterol, Extracellular Space, within Lipoproteins (XOL24OHte)
   (24S)-24-Hydroxycholesterol [cytoplasm] → (24S)-24-Hydroxycholesterol [extracellular]
   Note: Lipids, retinyl palmitate, squalene and non-cholesterol sterols were measured at baseline and after 3, 4, 6, 9, 12 and 24 h postprandially in plasma, chylomicron, VLDL and VLDL bottom and, in six randomly chosen subjects, also in IDL, LDL and HDL. In the fasting samples, squalene was mainly transported in LDL and HDL, whereas in squalene-supplemented postprandium most of squalene was carried in the triglyceride-rich lipoproteins. Postprandial squalene and retinyl palmitate curves closely resembled each other. After the squalene-enriched dietary fat load, squalene was significantly increased co

1313. Transport of 25-Hydroxycholesterol, Extracellular Space, within Lipoproteins (XOL25OHte)
   25-Hydroxycholesterol [cytoplasm] → 25-Hydroxycholesterol [extracellular]
   Note: Lipids, retinyl palmitate, squalene and non-cholesterol sterols were measured at baseline and after 3, 4, 6, 9, 12 and 24 h postprandially in plasma, chylomicron, VLDL and VLDL bottom and, in six randomly chosen subjects, also in IDL, LDL and HDL. In the fasting samples, squalene was mainly transported in LDL and HDL, whereas in squalene-supplemented postprandium most of squalene was carried in the triglyceride-rich lipoproteins. Postprandial squalene and retinyl palmitate curves closely resembled each other. After the squalene-enriched dietary fat load, squalene was significantly increased co

1314. Transport of 26-Hydroxycholesterol, Extracellular Space, within Lipoproteins (XOL27OHte)
   27-Hydroxycholesterol [cytoplasm] → 27-Hydroxycholesterol [extracellular]
   Note: Lipids, retinyl palmitate, squalene and non-cholesterol sterols were measured at baseline and after 3, 4, 6, 9, 12 and 24 h postprandially in plasma, chylomicron, VLDL and VLDL bottom and, in six randomly chosen subjects, also in IDL, LDL and HDL. In the fasting samples, squalene was mainly transported in LDL and HDL, whereas in squalene-supplemented postprandium most of squalene was carried in the triglyceride-rich lipoproteins. Postprandial squalene and retinyl palmitate curves closely resembled each other. After the squalene-enriched dietary fat load, squalene was significantly increased co

1315. Transport of 1-Gamma-Linolenoyl-Cholesterol, Cholesterol-Ester (18:2, Delta 9, 12) (XOLEST182_HSte)
   1-Linoleoyl-Cholesterol, Cholesterol-Ester (18:2, Delta 9, 12) [extracellular] ⇌ 1-Linoleoyl-Cholesterol, Cholesterol-Ester (18:2, Delta 9, 12) [cytoplasm]
   Note: Added during debugging the metabolomic data sets, to enable their uptake by kidney and flux consistency in blood circulation.

1316. Transport of 1-Gamma-Linolenoyl-Cholesterol, Cholesterol-Ester (18:3, Delta 6, 9, 12) (XOLEST183te)
   1-Gamma-Linolenoyl-Cholesterol, Cholesterol-Ester (18:3, Delta 6, 9, 12) [extracellular] ⇌ 1-Gamma-Linolenoyl-Cholesterol, Cholesterol-Ester (18:3, Delta 6, 9, 12) [cytoplasm]
   Note: Added during debugging the metabolomic data sets, to enable their uptake by kidney and flux consistency in blood circulation.

1317. Transport of 1-Timnodnoyl-Cholesterol, Cholesterol-Ester (20:5, Delta 5, 8, 11, 14, 17) (XOLEST205_HSte)
   1-Timnodnoyl-Cholesterol, Cholesterol-Ester (20:5, Delta 5,8,11,14,17) [extracellular] ⇌ 1-Timnodnoyl-Cholesterol, Cholesterol-Ester (20:5, Delta 5,8,11,14,17) [cytoplasm]
   Note: Added during debugging the metabolomic data sets, to enable their uptake by kidney and flux consistency in blood circulation.

1318. Transport of Cholesteryl Docosahexanoate, Cholesterol-Ester (22:6, Delta 4, 7, 10, 13, 16, 19) (XOLEST226_HSte)
   Cholesteryl Docosahexanoate, Cholesterol-Ester (22:6, Delta 4,7,10,13,16,19) [extracellular] ⇌ Cholesteryl Docosahexanoate, Cholesterol-Ester (22:6, Delta 4,7,10,13,16,19) [cytoplasm]
   Note: Added during debugging the metabolomic data sets, to enable their uptake by kidney and flux consistency in blood circulation.

1319. Cholesterol ester transporter (XOLEST2te)
   Cholesterol Ester [extracellular] ⇌ Cholesterol Ester [cytoplasm]

1320. Cholesterol ester transporter (XOLESTte)
   Cholesterol Ester [extracellular] ⇌ Cholesterol Ester [cytoplasm]

1321. 24 trihydroxy cholesterol transport (XOLTRI24te)
   (24S)-7Alpha,24-Dihydroxycholesterol [cytoplasm] ⇌ (24S)-7Alpha,24-Dihydroxycholesterol [extracellular]
   Note: unknown mechanism NJ

1322. 25 trihydroxy cholesterol transport (XOLTRI25te)
   7Alpha,25-Dihydroxycholesterol [cytoplasm] ⇌ 7Alpha,25-Dihydroxycholesterol [extracellular]
   Note: unknown mechanism NJ

1323. 27 trihydroxy cholesterol transport (XOLTRI27te)
   7Alpha,27-Dihydroxycholesterol [cytoplasm] ⇌ 7Alpha,27-Dihydroxycholesterol [extracellular]
   Note: unknown mechanism NJ

1324. Transport of Xanthosine (XTSNtr)
   Xanthosine [extracellular] ⇌ Xanthosine [cytoplasm]

1325. D xylose reversible transport (XYLt)
   Aldehydo-D-Xylose [extracellular] ⇌ Aldehydo-D-Xylose [cytoplasm]
   Genes: SLC2A3

1326. Xylitol transport via passive diffusion (XYLTt)
   Xylitol [extracellular] ⇌ Xylitol [cytoplasm]

1327. Assumed Passive Diffusion into Extracellular Space (XYLUDte)
   D-Xylulose [cytoplasm] ⇌ D-Xylulose [extracellular]
   Note: no evidence found for specific transporter

1328. Assumed Passive Diffusion into Extracellular Space (XYLULte)
   L-Xylulose [cytoplasm] ⇌ L-Xylulose [extracellular]
   Note: no evidence found for specific transporter

1329. Gamma-Tocopherol (Vit. E) transport (YVITEt)
   (+)-Gama-Tocopherol [extracellular] → (+)-Gama-Tocopherol [cytoplasm]

1330. Transport of 12-Hydroperoxyeicosa-5, 8, 10, 14-Tetraenoate, by FATP (12HPETATP), EC 3.1.1.4
   12-Hydroperoxyeicosa-5,8,10,14-tetraenoate [cytoplasm] + ATP [cytoplasm] + H2O [cytoplasm] → 12-Hydroperoxyeicosa-5,8,10,14-tetraenoate [extracellular] + ADP [cytoplasm] + H+ [cytoplasm] + Orthophosphate [cytoplasm]
   Note: long chain transport requires ATP. We surmised that E. coli already possesses the ability to secrete FFA via native drug efflux pumps or other transport machinery and sought to identify the genes responsible in this study such that they could be overexpressed to allow improved production of FFA.

1331. Transport of 12-Hydroperoxyeicosa-5, 8, 10, 14-Tetraenoate, by Diffusion (12HPETUPKt)
   12-Hydroperoxyeicosa-5,8,10,14-tetraenoate [extracellular] → 12-Hydroperoxyeicosa-5,8,10,14-tetraenoate [cytoplasm]

1332. Transport of 15(S)-HPETE, Active Transport (15HPETATP), EC 3.1.1.4
   15S-Hydroperoxyeicosatetraenoate [cytoplasm] + ATP [cytoplasm] + H2O [cytoplasm] → 15S-Hydroperoxyeicosatetraenoate [extracellular] + ADP [cytoplasm] + H+ [cytoplasm] + Orthophosphate [cytoplasm]
   Note: Energy required for efflux of long chain fatty acids. We surmised that E. coli already possesses the ability to secrete FFA via native drug efflux pumps or other transport machinery and sought to identify the genes responsible in this study such that they could be overexpressed to allow improved production of FFA.

1333. Transport of 15(S)-HPETE, Diffusion (15HPETUPKt)
   15S-Hydroperoxyeicosatetraenoate [extracellular] → 15S-Hydroperoxyeicosatetraenoate [cytoplasm]

1334. Transport of 1-Methylnicotinamide (1MNCAMt)
   1-Methylnicotinamide [extracellular] ⇌ 1-Methylnicotinamide [cytoplasm]
   Note: curation of Harvey. Addition of new rxns to Recon for enabling accurate whole-body physiology. Genes/proteins for the metabolic reactions occurance in the respective organ come from Human proteome data by Kim et al. Corresponding metabolites needed to be mentioned with transport reactions.

1335. N1-Methylnicotinamide transport (1MNCAMti)
   1-Methylnicotinamide [cytoplasm] + ATP [cytoplasm] + H2O [cytoplasm] → 1-Methylnicotinamide [extracellular] + ADP [cytoplasm] + H+ [cytoplasm] + Orthophosphate [cytoplasm]
   Note: IT based on information in Bender, 2003, 2nd Ed., Nutritional Biochemistry of the Vitamins, p. 206

1336. 3-Amino-Isobutyrate Transport, Sodium Symport (3AIBSYMPt)
   (S)-3-Aminoisobutyric Acid [extracellular] + 2 Sodium [extracellular] ⇌ (S)-3-Aminoisobutyric Acid [cytoplasm] + 2 Sodium [cytoplasm]
   Note: transport mechanism similar to 4-Aminobutyrate (GABA) is assumed.

1337. 3-Amino-Isobutyrate Transport, Proton Symport (3AIBt1)
   (S)-3-Aminoisobutyric Acid [extracellular] + H+ [extracellular] ⇌ (S)-3-Aminoisobutyric Acid [cytoplasm] + H+ [cytoplasm]
   Note: transport mechanism similar to 4-Aminobutyrate (GABA) is assumed.

1338. HMR_8090
   (S)-3-Aminoisobutyric Acid [cytoplasm] → (S)-3-Aminoisobutyric Acid [extracellular]

1339. Transport of 5-Amino-4-Oxopentanoate, Proton Symport (5AOPt)
   5-Amino-4-Oxopentanoate [cytoplasm] + 2 H+ [cytoplasm] ⇌ 5-Amino-4-Oxopentanoate [extracellular] + 2 H+ [extracellular]

1340. 5 Aminolevulinate transport in via proton symport (5AOPt2)
   5-Amino-4-Oxopentanoate [extracellular] + H+ [extracellular] → 5-Amino-4-Oxopentanoate [cytoplasm] + H+ [cytoplasm]
   Note: taken from RBC model

1341. N-acetylneuraminate proton symport (ACNAMt2)
   N-Acetylneuraminate [extracellular] + H+ [extracellular] → N-Acetylneuraminate [cytoplasm] + H+ [cytoplasm]
   Note: taken from RBC model

1342. N-Acetylneuraminate Export (ACNAMtr)
   N-Acetylneuraminate [cytoplasm] → N-Acetylneuraminate [extracellular]
   Note: Systematic prediction of health-relevant human-microbial co-metabolism through a computational framework

1343. 1-Alkyl 2-Acylglycerol 3-Phosphocholine Transport (AK2LGCHOLABCt), EC 3.6.3.44, 3.6.3.1
   1-Alkyl 2-Lysoglycerol 3-Phosphocholine [cytoplasm] + ATP [cytoplasm] + H2O [cytoplasm] → ADP [cytoplasm] + 1-Alkyl 2-Lysoglycerol 3-Phosphocholine [extracellular] + H+ [cytoplasm] + Orthophosphate [cytoplasm]
   Genes: ABCB4 or ABCA1 or ATP8B1 or ATP8B2 or ATP10A

1344. AK2LGCHOLt1
   1-Alkyl 2-Lysoglycerol 3-Phosphocholine [extracellular] → 1-Alkyl 2-Lysoglycerol 3-Phosphocholine [cytoplasm]
   Note: vescicular transport of phospholipids into the cell

1345. Hydroxyprogesterone Transport, Active (APRGSTRNABCt)
   (20S)-20-Hydroxypregn-4-En-3-One [extracellular] + ATP [cytoplasm] + H2O [cytoplasm] + Sodium [extracellular] → ADP [cytoplasm] + (20S)-20-Hydroxypregn-4-En-3-One [cytoplasm] + H+ [cytoplasm] + Sodium [cytoplasm] + Orthophosphate [cytoplasm]

1346. HMR_7977
   (20S)-20-Hydroxypregn-4-En-3-One [cytoplasm] ⇌ (20S)-20-Hydroxypregn-4-En-3-One [extracellular]

1347. BTNt2
   Biotin [extracellular] + H+ [extracellular] ⇌ Biotin [cytoplasm] + H+ [cytoplasm]
   Genes: SLC16A1

1348. Release of biotin across the basolatral membrane (BTNTe)
   Biotin [cytoplasm] → Biotin [extracellular]
   Evidence: PMID 10064315
   Note: biotin release from the enterocytes along the baso-lateral membrane is carrier protein mediated, Na+ independant and eletroneutral (exact protein involved needs to be further investigated). However pantothenic acid seems to compete with biotin for uptake. also in the presence of pantothenate, more amount of biotin exits enterocytes (PMID: 10064315).

1349. Transport of 11, 12-EET, FATP (C14770ATP)
   11,12-Epoxyeicosatrienoic Acid [cytoplasm] + ATP [cytoplasm] + H2O [cytoplasm] → 11,12-Epoxyeicosatrienoic Acid [extracellular] + ADP [cytoplasm] + H+ [cytoplasm] + Orthophosphate [cytoplasm]
   Note: Energy involved in long chain fatty acid efflux. We surmised that E. coli already possesses the ability to secrete FFA via native drug efflux pumps or other transport machinery and sought to identify the genes responsible in this study such that they could be overexpressed to allow improved production of FFA.

1350. Transport of 11, 12-EET, Diffusion (C14770UPKt)
   11,12-Epoxyeicosatrienoic Acid [extracellular] → 11,12-Epoxyeicosatrienoic Acid [cytoplasm]

1351. Transport of 14, 15-EET, Active Transport (C14771ATP)
   14,15-Epoxy-5,8,11-Eicosatrienoic Acid [cytoplasm] + ATP [cytoplasm] + H2O [cytoplasm] → 14,15-Epoxy-5,8,11-Eicosatrienoic Acid [extracellular] + ADP [cytoplasm] + H+ [cytoplasm] + Orthophosphate [cytoplasm]
   Note: Energy required for efflux of long chain fatty acids. We surmised that E. coli already possesses the ability to secrete FFA via native drug efflux pumps or other transport machinery and sought to identify the genes responsible in this study such that they could be overexpressed to allow improved production of FFA.

1352. Transport of 14, 15-EET, Diffusion (C14771UPKt)
   14,15-Epoxy-5,8,11-Eicosatrienoic Acid [extracellular] → 14,15-Epoxy-5,8,11-Eicosatrienoic Acid [cytoplasm]

1353. Calcium (Ca+2) transport via diffusion (extracellular to periplasm) (CA2t), EC 3.6.3.8
   Calcium [extracellular] ⇌ Calcium [cytoplasm]
   Note: taken from RBC model

1354. CAATPS, EC 3.6.3.6
   ATP [cytoplasm] + Calcium [cytoplasm] + H2O [cytoplasm] → ADP [cytoplasm] + Calcium [extracellular] + H+ [extracellular] + Orthophosphate [cytoplasm]
   Genes: ATP2B3 or ATP2B2 or ATP2B1 or ATP2B4
   Evidence: PMID 7876199
   Note: plasma membrane version (SR and ER versions also exist) stoichiometry actually varies (number of Ca/ATP transported). See PMID: 7876199 NJ

1355. Transport of Homocarnosine (HMCARNt)
   Calcium [cytoplasm] + H+ [extracellular] + Homocarnosine [cytoplasm] ⇌ Calcium [extracellular] + H+ [cytoplasm] + Homocarnosine [extracellular]
   Note: Here, we compare and contrast canonical membrane transport with a novel type of Ca(2+)-H+ coupling within cytoplasm, which produces uphill Ca2+ transport energized by spatial H+ ion gradients, and can result in the cytoplasmic compartmentalization of Ca2+ without requiring a partitioning membrane. The mechanism, demonstrated in mammalian myocytes, relies on diffusible cytoplasmic buffers, such as carnosine, homocarnosine and ATP, to which Ca2+ and H+ ions bind in an apparently competitive manner. These buffer molecules can actively recruit Ca2+ to acidic microdomains, in exchange for the movem

1356. Transport of 12S-HHT, FATP (CE1243ATP)
   (12S)-12-hydroxyheptadeca-5,8,10-trienoic acid (12S-HHT) [cytoplasm] + ATP [cytoplasm] + H2O [cytoplasm] → (12S)-12-hydroxyheptadeca-5,8,10-trienoic acid (12S-HHT) [extracellular] + ADP [cytoplasm] + H+ [cytoplasm] + Orthophosphate [cytoplasm]
   Note: Energy required for efflux of long chain fatty acids. We surmised that E. coli already possesses the ability to secrete FFA via native drug efflux pumps or other transport machinery and sought to identify the genes responsible in this study such that they could be overexpressed to allow improved production of FFA.

1357. Transport of 12S-HHT by Diffusion (CE1243UPKt)
   (12S)-12-hydroxyheptadeca-5,8,10-trienoic acid (12S-HHT) [extracellular] → (12S)-12-hydroxyheptadeca-5,8,10-trienoic acid (12S-HHT) [cytoplasm]

1358. Transport of 15-Hydroxy- (8Z, 11Z, 13E)-Eicosatrienoate, Active (CE2537ABCt)
   15-Hydroxy-(8Z,11Z,13E)-Eicosatrienoate [extracellular] + ATP [cytoplasm] + H2O [cytoplasm] → 15-Hydroxy-(8Z,11Z,13E)-Eicosatrienoate [cytoplasm] + ADP [cytoplasm] + H+ [cytoplasm] + Orthophosphate [cytoplasm]
   Genes: SLC27A1 or SLC27A2 or SLC27A3 or SLC27A4 or SLC27A5 or SLC27A6
   Note: fatty acid transport proteins mediate the uptake of long and very long chain fatty acids. These transport proteins are widely distributed and thought to possess fatty acid activating properties. May requires other proteins also.

1359. Transport of 15-Hydroxy- (8Z, 11Z, 13E)-Eicosatrienoate, Active Transport (CE2537ATP)
   15-Hydroxy-(8Z,11Z,13E)-Eicosatrienoate [cytoplasm] + ATP [cytoplasm] + H2O [cytoplasm] → 15-Hydroxy-(8Z,11Z,13E)-Eicosatrienoate [extracellular] + ADP [cytoplasm] + H+ [cytoplasm] + Orthophosphate [cytoplasm]
   Note: Energy required for efflux of long chain fatty acids. We surmised that E. coli already possesses the ability to secrete FFA via native drug efflux pumps or other transport machinery and sought to identify the genes responsible in this study such that they could be overexpressed to allow improved production of FFA.

1360. Transport of 15(S)-HEPE, Active Transport (CE7082ATP)
   15(S)-(15R)-15-Hydroxyeicosa-5Z,8Z,11Z,13E,17Z-Pentaenoate [cytoplasm] + ATP [cytoplasm] + H2O [cytoplasm] → 15(S)-(15R)-15-Hydroxyeicosa-5Z,8Z,11Z,13E,17Z-Pentaenoate [extracellular] + ADP [cytoplasm] + H+ [cytoplasm] + Orthophosphate [cytoplasm]
   Note: Energy required for efflux of long chain fatty acids. We surmised that E. coli already possesses the ability to secrete FFA via native drug efflux pumps or other transport machinery and sought to identify the genes responsible in this study such that they could be overexpressed to allow improved production of FFA.

1361. Transport of 15(S)-HEPE, Diffusion (CE7082UPKt)
   15(S)-(15R)-15-Hydroxyeicosa-5Z,8Z,11Z,13E,17Z-Pentaenoate [extracellular] → 15(S)-(15R)-15-Hydroxyeicosa-5Z,8Z,11Z,13E,17Z-Pentaenoate [cytoplasm]

1362. Transport of 14, 15-DIHETE, Active Transport (CE7172ATP)
   14,15-Dihete [cytoplasm] + ATP [cytoplasm] + H2O [cytoplasm] → 14,15-Dihete [extracellular] + ADP [cytoplasm] + H+ [cytoplasm] + Orthophosphate [cytoplasm]
   Note: Energy required for efflux of long chain fatty acids. We surmised that E. coli already possesses the ability to secrete FFA via native drug efflux pumps or other transport machinery and sought to identify the genes responsible in this study such that they could be overexpressed to allow improved production of FFA.

1363. Transport of 14, 15-DIHETE, Diffusion (CE7172UPKt)
   14,15-Dihete [extracellular] → 14,15-Dihete [cytoplasm]

1364. Passive Diffusion into Extracellular Space (HDD2CRNte)
   Trans-Hexadec-2-Enoyl Carnitine [cytoplasm] ⇌ Trans-Hexadec-2-Enoyl Carnitine [extracellular]
   Note: possible for acylcarnitine in various tissues

1365. Uptake via Octn2 Transporter into Extracellular Space (HDD2CRNte2)
   Trans-Hexadec-2-Enoyl Carnitine [extracellular] + Sodium [extracellular] → Trans-Hexadec-2-Enoyl Carnitine [cytoplasm] + Sodium [cytoplasm]
   Genes: SLC22A5 or SLC1A5
   Note: evidenced for carnitine and acetyl carnitine. evidenced in mouse colon, for carnitine, propionylcarnitine and acetylcarnitine

1366. HMR 0261 (HMR_0261)
   ATP [cytoplasm] + H2O [cytoplasm] + Vaccenic Acid [cytoplasm] → ADP [cytoplasm] + H+ [cytoplasm] + Orthophosphate [cytoplasm] + Vaccenic Acid [extracellular]
   Genes: ABCA1

1367. Fatty acid transport via diffusion (VACCt)
   Vaccenic Acid [extracellular] ⇌ Vaccenic Acid [cytoplasm]

1368. HMR 0363 (HMR_0363)
   ATP [cytoplasm] + H2O [cytoplasm] + Timnodonic Acid C20:5, N-3 [cytoplasm] → ADP [cytoplasm] + H+ [cytoplasm] + Orthophosphate [cytoplasm] + Timnodonic Acid C20:5, N-3 [extracellular]
   Genes: ABCA1

1369. Fatty acid transport via diffusion (TMNDNCt)
   Timnodonic Acid C20:5, N-3 [extracellular] ⇌ Timnodonic Acid C20:5, N-3 [cytoplasm]

1370. HMR 0371 (HMR_0371)
   ATP [cytoplasm] + H2O [cytoplasm] + 9Z,12Z,15Z,18Z,21Z-Tetracosapentaenoic Acid [cytoplasm] → ADP [cytoplasm] + H+ [cytoplasm] + Orthophosphate [cytoplasm] + 9Z,12Z,15Z,18Z,21Z-Tetracosapentaenoic Acid [extracellular]
   Genes: ABCA1

1371. Fatty acid transport via diffusion (TETPENT3t)
   9Z,12Z,15Z,18Z,21Z-Tetracosapentaenoic Acid [extracellular] ⇌ 9Z,12Z,15Z,18Z,21Z-Tetracosapentaenoic Acid [cytoplasm]

1372. HMR 0375 (HMR_0375)
   ATP [cytoplasm] + H2O [cytoplasm] + 6Z,9Z,12Z,15Z,18Z,21Z-Tetracosahexaenoic Acid [cytoplasm] → ADP [cytoplasm] + H+ [cytoplasm] + Orthophosphate [cytoplasm] + 6Z,9Z,12Z,15Z,18Z,21Z-Tetracosahexaenoic Acid [extracellular]
   Genes: ABCA1

1373. Fatty acid transport via diffusion (TETHEX3t)
   6Z,9Z,12Z,15Z,18Z,21Z-Tetracosahexaenoic Acid [extracellular] ⇌ 6Z,9Z,12Z,15Z,18Z,21Z-Tetracosahexaenoic Acid [cytoplasm]

1374. HMR 0419 (HMR_0419)
   ATP [cytoplasm] + H2O [cytoplasm] + 9Z,12Z,15Z,18Z-Tetracosatetraenoic Acid [cytoplasm] → ADP [cytoplasm] + H+ [cytoplasm] + Orthophosphate [cytoplasm] + 9Z,12Z,15Z,18Z-Tetracosatetraenoic Acid [extracellular]
   Genes: ABCA1

1375. Fatty acid transport via diffusion (TETTET6t)
   9Z,12Z,15Z,18Z-Tetracosatetraenoic Acid [extracellular] ⇌ 9Z,12Z,15Z,18Z-Tetracosatetraenoic Acid [cytoplasm]

1376. HMR 0423 (HMR_0423)
   ATP [cytoplasm] + H2O [cytoplasm] + 6Z,9Z,12Z,15Z,18Z-Tetracosapentaenoic Acid [cytoplasm] → ADP [cytoplasm] + H+ [cytoplasm] + Orthophosphate [cytoplasm] + 6Z,9Z,12Z,15Z,18Z-Tetracosapentaenoic Acid [extracellular]
   Genes: ABCA1

1377. Fatty acid transport via diffusion (TETPENT6t)
   6Z,9Z,12Z,15Z,18Z-Tetracosapentaenoic Acid [extracellular] ⇌ 6Z,9Z,12Z,15Z,18Z-Tetracosapentaenoic Acid [cytoplasm]

1378. HMR 0469 (HMR_0469)
   ATP [cytoplasm] + H2O [cytoplasm] + Phosphatidylethanolamine [cytoplasm] → ADP [cytoplasm] + H+ [cytoplasm] + Phosphatidylethanolamine [extracellular] + Orthophosphate [cytoplasm]

1379. Phosphatidylethanolamine flippase (PEFLIP), EC 3.6.3.1
   ATP [cytoplasm] + H2O [cytoplasm] + Phosphatidylethanolamine [extracellular] → ADP [cytoplasm] + H+ [cytoplasm] + Phosphatidylethanolamine [cytoplasm] + Orthophosphate [cytoplasm]
   Genes: ATP8A1 or ATP10A or ABCB4
   Evidence: PMID 10856717
   Note: See PMID: 10856717 - flippase activity NJ

1380. Phosphatidylethanolamine Transport (PEt)
   Phosphatidylethanolamine [extracellular] ⇌ Phosphatidylethanolamine [cytoplasm]

1381. Transport of Metanephrine (MEPIt)
   Metanephrine [extracellular] ⇌ Metanephrine [cytoplasm]
   Note: curation of Harvey. Addition of new rxns to Recon for enabling accurate whole-body physiology. Genes/proteins for the metabolic reactions occurance in the respective organ come from Human proteome data by Kim et al. Corresponding metabolites needed to be mentioned with transport reactions.

1382. Metanephrine secretion via secretory vesicle (ATP driven) (MEPIVESSte), EC 1.1.1.37
   ATP [cytoplasm] + H2O [cytoplasm] + Metanephrine [cytoplasm] → ADP [cytoplasm] + H+ [cytoplasm] + Metanephrine [extracellular] + Orthophosphate [cytoplasm]
   Note: metanephrine vesicular, ATP dependent transport - no strict evidence for this mode, added by analogy to adrnl vesicular transport reaction (both catechols that must be secreted out of the cell). NJ

1383. Transport of L-Normetanephrine (NORMETEt)
   L-Normetanephrine [extracellular] ⇌ L-Normetanephrine [cytoplasm]
   Note: curation of Harvey. Addition of new rxns to Recon for enabling accurate whole-body physiology. Genes/proteins for the metabolic reactions occurance in the respective organ come from Human proteome data by Kim et al. Corresponding metabolites needed to be mentioned with transport reactions.

1384. L-Normetanephrine seceretion via secretory vesicle (ATP driven) (NORMETEVESSte)
   2 ATP [cytoplasm] + 2 H2O [cytoplasm] + 3 L-Normetanephrine [cytoplasm] → 2 ADP [cytoplasm] + 2 H+ [cytoplasm] + 3 L-Normetanephrine [extracellular] + 2 Orthophosphate [cytoplasm]
   Note: taken from RBC model

1385. Transport of 1-Alkyl 2-Acteylglycerol 3-Phosphocholine (PAFABCt), EC 3.6.3.44, 3.6.3.1
   ATP [cytoplasm] + H2O [cytoplasm] + 1-Alkyl 2-Acteylglycerol 3-Phosphocholine [cytoplasm] → ADP [cytoplasm] + H+ [cytoplasm] + 1-Alkyl 2-Acteylglycerol 3-Phosphocholine [extracellular] + Orthophosphate [cytoplasm]
   Genes: ABCB4 or ABCA1 or ATP8B1 or ATP8B2 or ATP10A